lupulone and humulone biosynthesis in an organism or community that the file does not name
Subsystem of C_beijerinckii_791 (DriesClose/Validation-PaRMMoSaHN), a genome-scale metabolic model of an organism or community that the file does not name. It holds 3 reactions.

reaction | equation | compartment | EC | gene rule | PMID
Acetate:CoA ligase (AMP-forming) | ATP + CoA + Acetate => PPi + H+ + AMP + Acetyl-CoA | cytosol | 6.2.1.1 | - | -
ATP:acetate adenylyltransferase | ATP + Acetate => PPi + Acetyl adenylate | cytosol | 6.2.1.1 | - | -
acetyl adenylate:CoA acetyltransferase | CoA + Acetyl adenylate => H+ + AMP + Acetyl-CoA | cytosol | 6.2.1.1 | - | -